Lactobacillus plantarum strain RI-408 (Tjmoutinho/Lactobacillus): Sphingolipid metabolism
Organism: Lactiplantibacillus plantarum
4 reactions and 3 genes.
The model file names no subsystems; reactions are grouped by the subsystem or pathway that their identifiers have in BiGG, VMH, KEGG or MetaCyc, so a group may be only a fragment of its pathway.

1. beta-D-Galactosyl-1,4-beta-D-glucosylceramide galactohydrolase, EC 3.2.1.23
   H2O + LacCer <=> Galactose + Glucocerebroside  (cytosol)
   Genes: 1590_._366_._peg_._2389

2. beta-D-Galactosyl-1,4-beta-D-glucosylceramide galactohydrolase, EC 3.2.1.23
   H2O + LacCer <=> beta D-Galactose + Glucocerebroside  (cytosol)
   Genes: 1590_._366_._peg_._2389

3. Sphingomyelin cholinephosphohydrolase, EC 3.1.4.12
   H2O + Sphingomyelin <=> H+ + Ceramide + Phosphocholine  (cytosol)
   Genes: 1590_._366_._peg_._207

4. CDPcholine:sphingosine cholinephosphotransferase, EC 2.7.8.10
   CDPcholine + Sphingoid <=> CMP + H+ + Sphingosyl-phosphocholine  (cytosol)
   Genes: 1590_._366_._peg_._183

Genes: 1590_._366_._peg_._2389, 1590_._366_._peg_._207, 1590_._366_._peg_._183